1496.3070.PATRIC.KEGGprot.bhi (csbl/cdifficile_diet_interactions): Glycerophospholipid metabolism
Organism: an organism or community that the file does not name
14 reactions and 21 genes.
The model file names no subsystems; reactions are grouped by the subsystem or pathway that their identifiers have in BiGG, VMH, KEGG or MetaCyc, so a group may be only a fragment of its pathway.
The model names genes by KEGG entries, such as mana:MAMMFC1_04217. These are probably homologs, not this organism's own genes.

1. Glycerophosphodiester phosphodiesterase (Glycerophosphoethanolamine), EC 3.1.4.2, 3.1.4.46
   Glycerophosphoethanolamine + H2O => Glycerol-3-phosphate + Aminoethanol + H+  (cytosol)
   Genes: mana:MAMMFC1_04217 or cdf:CD630_14020 or bcf:bcf_13095 or cdf:CD630_16660

2. CDPdiacylglycerol:sn-glycerol-3-phosphate 3-phosphatidyltransferase, EC 2.7.8.5
   CDP-diacylglycerol + Glycerol-3-phosphate <=> Phosphatidylglycerophosphate + CMP + H+  (cytosol)
   Genes: hru:Halru_2656 or cdf:CD630_13270

3. Phosphatidylglycerophosphate phosphohydrolase, EC 3.1.3.27
   H2O + Phosphatidylglycerophosphate <=> Phosphate + Phosphatidylglycerol  (cytosol)
   Genes: pib:BBD41_25135

4. cardiolipin synthase, EC 2.7.8.-
   2 Phosphatidylglycerol <=> Cardiolipin + Glycerol  (cytosol)
   Genes: caba:SBC2_45820 or cdf:CD630_34040 or xph:XppCFBP6546_13635 or cdc:CD196_0205 or anr:Ana3638_18280

5. Cdp-Diacylglycerol:Phosphatidylglycerol 3-Phosphatidyltransferase, EC 2.7.8.-
   CDP-diacylglycerol + Phosphatidylglycerol <=> Cardiolipin + CMP + H+  (cytosol)
   Genes: cdc:CD196_0441

6. 1.1.1.8-RXN, EC 1.1.1.94
   NAD + Glycerol-3-phosphate <=> NADH + H+ + Glycerone-phosphate  (cytosol)
   Genes: pdc:CDIF630_02884

7. Glycerol-3-Phosphate Dehydrogenase (Nad(P)+)-(Nadp), EC 1.1.1.94
   NADP + Glycerol-3-phosphate <=> NADPH + H+ + Glycerone-phosphate  (cytosol)
   Genes: pdc:CDIF630_02884

8. CTP:sn-glycerol-3-phosphate cytidylyltransferase, EC 2.7.7.39
   CTP + Glycerol-3-phosphate <=> PPi + CDPglycerol  (cytosol)

9. Phosphatidylethanolamine phosphatidohydrolase, EC 3.1.4.4
   H2O + Phosphatidylethanolamine <=> H+ + Aminoethanol + 1,2-diacyl-sn-glycerol 3-phosphate  (cytosol)
   Genes: dex:HWD60_04795

10. Ethanolamine Ammonia-Lyase (Acetaldehyde-Forming), EC 4.3.1.7
   Aminoethanol => NH3 + Acetaldehyde  (cytosol)
   Genes: cdf:CD630_19140 or cdc:CD196_1787 or cdf:CD630_19130

11. Phosphatidylcholine phosphatidohydrolase, EC 3.1.4.4
   Lecithin + H2O <=> H+ + Choline + 1,2-diacyl-sn-glycerol 3-phosphate  (cytosol)
   Genes: dex:HWD60_04795

12. CTP:phosphatidate cytidyltransferase, EC 2.7.7.41
   CTP + 1,2-diacyl-sn-glycerol 3-phosphate <=> PPi + CDP-diacylglycerol  (cytosol)
   Genes: cdf:CD630_21350

13. Sn-Glycero-3-Phosphocholine Glycerophosphohydrolase, EC 3.1.4.2, 3.1.4.46
   Glycerophosphocholine + H2O => Choline + H+ + Glycerol-3-phosphate  (cytosol)
   Genes: mana:MAMMFC1_04217 or cdf:CD630_14020 or bcf:bcf_13095 or cdf:CD630_16660

14. Phsophatidyl-L-serine carboxy-lyase, EC 4.1.1.65
   ps_BS + H+ <=> Phosphatidylethanolamine + CO2  (cytosol)
   Genes: lbj:LBJ_1632 or lbl:LBL_1850